SRR9220012.asm1 (Gibbons-Lab/2021_microbiome_course_data): Central Metabolism
Organism: an organism or community that the file does not name
7 reactions and 12 genes.
The model file names no subsystems; reactions are grouped by the subsystem or pathway that their identifiers have in BiGG, VMH, KEGG or MetaCyc, so a group may be only a fragment of its pathway.

1. 1,3-propanediol dehydrogenase (13PPDH), EC 1.1.1.202
   3-Hydroxypropanal + H+ + NADH ⇌ 1,3-Propanediol + NAD+  (cytosol)
   Genes: k141_100_95
   Rhea 23188, 23189; KEGG R03119; MetaNetX MNXR94691

2. Glycerol-3-phosphate dehydrogenase (FAD) (G3PD), EC 1.1.5.3, 1.1.99.5
   FAD + Glycerol 3-phosphate ⇌ Dihydroxyacetone phosphate + FADH2  (cytosol)
   Genes: k141_26_113
   Rhea 31283, 31284; KEGG R00848; MetaNetX MNXR99875

3. Isobutyryl-CoA mutase (IBTMr), EC 5.4.99.13
   Butanoyl-CoA ⇌ Isobutyryl-CoA  (cytosol)
   Genes: k141_20_276
   Rhea 13141, 13142; KEGG R01181; MetaNetX MNXR100777

4. Inositol 2-dehydrogenase (INS2D), EC 1.1.1.18
   Myo-Inositol + NAD+ → 2-Inosose + H+ + NADH  (cytosol)
   Genes: k141_42_346
   Rhea 16949, 16950; KEGG R01183; MetaNetX MNXR100842

5. 3-oxoacid CoA-transferase (Succinyl-CoA: acetoacetate) (OCOAT1), EC 2.8.3.5
   Acetoacetate + Succinyl-CoA ⇌ Acetoacetyl-CoA + Succinate  (cytosol)
   Genes: k141_20_279 or k141_59_30 or (k141_59_30 and k141_59_31)
   Rhea 25480, 25481; KEGG R00410; MetaNetX MNXR102148

6. Fumarate reductase / succinate dehydrogenase (irreversible) (periplasmic, membrane potential dissipating) (FRD2rpp)
   2 H+ [periplasm] + Menaquinone 8 [cytosol] + Succinate [cytosol] → Fumarate [cytosol] + 2 H+ [cytosol] + Menaquinol 8 [cytosol]
   Genes: k141_49_121
   MetaNetX MNXR99638

7. Pyruvate,phosphate dikinase. (PPDK), EC 2.7.9.1
   ATP + Phosphate + Pyruvate → AMP + H+ + Phosphoenolpyruvate + Diphosphate  (cytosol)
   Genes: k141_20_171 or k141_21_14 or k141_42_267 or k141_45_174
   Rhea 10756, 10757; KEGG R00206; MetaNetX MNXR103107